M_xanthus_model_V5_3 (BondonMickael/M_xanthus-E_coli-Predation): Fatty acid elongation
Organism: an organism or community that the file does not name
19 reactions and 16 genes.
The model file names no subsystems; reactions are grouped by the subsystem or pathway that their identifiers have in BiGG, VMH, KEGG or MetaCyc, so a group may be only a fragment of its pathway.

reaction | equation | compartment | EC | gene rule | PMID
rxn03239_c: (S)-3-Hydroxyhexadecanoyl-CoA:NAD+ oxidoreductase | (S)-3-Hydroxyhexadecanoyl-CoA + NAD <=> 3-Oxopalmitoyl-CoA + H+ + NADH | cytosol | 1.1.1.35, 1.1.1.211 | (MXAN_5371 and MXAN_5136 and MXAN_3800 and MXAN_6987) or MXAN_5136 | -
rxn02804_c: myristoyl-CoA:acetylCoA C-myristoyltransferase | Acetyl-CoA + Myristoyl-CoA <=> 3-Oxopalmitoyl-CoA + CoA | cytosol | 2.3.1.16, 2.3.1.155 | MXAN_6988 or (MXAN_3791 and MXAN_5372 and MXAN_2963 and MXAN_5883) or MXAN_5135 | -
rxn03248_c: Hexanoyl-CoA:acetyl-CoA C-acyltransferase | Acetyl-CoA + Hexanoyl-CoA <=> 3-Oxooctanoyl-CoA + CoA | cytosol | 2.3.1.16 | MXAN_6988 or (MXAN_3791 and MXAN_5372 and MXAN_2963 and MXAN_5883) or MXAN_5135 | -
rxn03246_c: (S)-Hydroxyoctanoyl-CoA:NAD+ oxidoreductase | (S)-Hydroxyoctanoyl-CoA + NAD <=> 3-Oxooctanoyl-CoA + H+ + NADH | cytosol | 1.1.1.35, 1.1.1.211 | (MXAN_5371 and MXAN_5136 and MXAN_3800 and MXAN_6987) or MXAN_5136 | -
rxn03245_c: (S)-Hydroxydecanoyl-CoA hydro-lyase | (S)-Hydroxydecanoyl-CoA <=> (2E)-Decenoyl-CoA + H2O | cytosol | 4.2.1.17, 4.2.1.74 | MXAN_2712 and MXAN_5371 and MXAN_2034 and MXAN_6608 and MXAN_5549 and MXAN_6987 and MXAN_7157 | -
rxn02911_c: (S)-3-Hydroxydodecanoyl-CoA hydro-lyase | (S)-3-Hydroxydodecanoyl-CoA <=> H2O + (2E)-Dodecenoyl-CoA | cytosol | 4.2.1.17, 4.2.1.74 | MXAN_2712 and MXAN_5371 and MXAN_2034 and MXAN_6608 and MXAN_5549 and MXAN_6987 and MXAN_7157 | -
rxn06777_c: (S)-3-Hydroxytetradecanoyl-CoA:NAD+ oxidoreductase | (S)-3-Hydroxytetradecanoyl-CoA + NAD <=> 3-Oxotetradecanoyl-CoA + H+ + NADH | cytosol | 1.1.1.35, 1.1.1.211 | (MXAN_5371 and MXAN_5136 and MXAN_3800 and MXAN_6987) or MXAN_5136 | -
rxn06510_c: Lauroyl-CoA:acetyl-CoA C-acyltransferase | Acetyl-CoA + Lauroyl-CoA <=> 3-Oxotetradecanoyl-CoA + CoA | cytosol | 2.3.1.16 | MXAN_6988 or (MXAN_3791 and MXAN_5372 and MXAN_2963 and MXAN_5883) or MXAN_5135 | -
rxn03240_c: (S)-3-Hydroxyhexadecanoyl-CoA hydro-lyase | (S)-3-Hydroxyhexadecanoyl-CoA <=> H2O + (2E)-Hexadecenoyl-CoA | cytosol | 4.2.1.17, 4.2.1.74 | MXAN_2712 and MXAN_5371 and MXAN_2034 and MXAN_6608 and MXAN_5549 and MXAN_6987 and MXAN_7157 | -
rxn03244_c: (S)-Hydroxydecanoyl-CoA:NAD+ oxidoreductase | (S)-Hydroxydecanoyl-CoA + NAD <=> 3-Oxodecanoyl-CoA + H+ + NADH | cytosol | 1.1.1.35, 1.1.1.211 | (MXAN_5371 and MXAN_5136 and MXAN_3800 and MXAN_6987) or MXAN_5136 | -
rxn02680_c: Octanoyl-CoA:acetyl-CoA C-acyltransferase | Acetyl-CoA + Octanoyl-CoA <=> 3-Oxodecanoyl-CoA + CoA | cytosol | 2.3.1.16 | MXAN_6988 or (MXAN_3791 and MXAN_5372 and MXAN_2963 and MXAN_5883) or MXAN_5135 | -
rxn03247_c: (S)-Hydroxyoctanoyl-CoA hydro-lyase | (S)-Hydroxyoctanoyl-CoA <=> H2O + (2E)-Octenoyl-CoA | cytosol | 4.2.1.17, 4.2.1.74 | MXAN_2712 and MXAN_5371 and MXAN_2034 and MXAN_6608 and MXAN_5549 and MXAN_6987 and MXAN_7157 | -
rxn03243_c: Decanoyl-CoA:acetyl-CoA C-acyltransferase | Acetyl-CoA + Decanoyl-CoA <=> 3-Oxododecanoyl-CoA + CoA | cytosol | 2.3.1.16 | MXAN_6988 or (MXAN_3791 and MXAN_5372 and MXAN_2963 and MXAN_5883) or MXAN_5135 | -
rxn03242_c: (S)-3-Hydroxydodecanoyl-CoA:NAD+ oxidoreductase | (S)-3-Hydroxydodecanoyl-CoA + NAD <=> 3-Oxododecanoyl-CoA + H+ + NADH | cytosol | 1.1.1.35, 1.1.1.211 | (MXAN_5371 and MXAN_5136 and MXAN_3800 and MXAN_6987) or MXAN_5136 | -
rxn03249_c: (S)-Hydroxyhexanoyl-CoA:NAD+ oxidoreductase | (S)-Hydroxyhexanoyl-CoA + NAD <=> 3-Oxohexanoyl-CoA + H+ + NADH | cytosol | 1.1.1.35, 1.1.1.211 | (MXAN_5371 and MXAN_5136 and MXAN_3800 and MXAN_6987) or MXAN_5136 | -
rxn00874_c: butanoyl-CoA:acetyl-CoA C-butanoyltransferase [c] | Acetyl-CoA + Butyryl-CoA <=> 3-Oxohexanoyl-CoA + CoA | cytosol | 2.3.1.16, 2.3.1.9 | MXAN_6988 or (MXAN_3791 and MXAN_5372 and MXAN_2963 and MXAN_5883) or (MXAN_3791 and MXAN_5883) or MXAN_5135 | -
rxn00943_c: Palmitoyl-CoA hydrolase | H2O + Palmitoyl-CoA <=> CoA + H+ + Palmitate | cytosol | 3.1.2.22, 3.1.2.2 | MXAN_3828 | -
rxn03241_c: (S)-3-Hydroxytetradecanoyl-CoA hydro-lyase | (S)-3-Hydroxytetradecanoyl-CoA <=> H2O + (2E)-Tetradecenoyl-CoA | cytosol | 4.2.1.17, 4.2.1.74 | MXAN_2712 and MXAN_5371 and MXAN_2034 and MXAN_6608 and MXAN_5549 and MXAN_6987 and MXAN_7157 | -
rxn03250_c: (S)-Hydroxyhexanoyl-CoA hydro-lyase | (S)-Hydroxyhexanoyl-CoA <=> H2O + (2E)-Hexenoyl-CoA | cytosol | 4.2.1.17, 4.2.1.74, 4.2.1.- | MXAN_2712 and MXAN_5371 and MXAN_2034 and MXAN_6608 and MXAN_5549 and MXAN_6987 and MXAN_7157 | -

Genes: MXAN_5371, MXAN_5136, MXAN_3800, MXAN_6987, MXAN_6988, MXAN_3791, MXAN_5372, MXAN_2963, MXAN_5883, MXAN_5135, MXAN_2712, MXAN_2034, MXAN_6608, MXAN_5549, MXAN_7157, MXAN_3828